Cardiolipin Biosynthesis CL(22:5(4Z,7Z,10Z,13Z,16Z)/20:3(11Z,14Z,17Z)/20:2(11Z,14Z)/16:1(9Z)) (SMP0249249)

Organism: Homo sapiens
Category: Metabolite Pathway / Metabolic

Reactions among these elements:
1. Dihydroxyacetone phosphate + NADH => Glycerol 3-phosphate + NAD; catalyst: Glycerol-3-phosphate dehydrogenase [NAD(+)], cytoplasmic (GPD1)
2. Osbondoyl-CoA + Glycerol 3-phosphate => Coenzyme A + LysoPA(22:5(4Z,7Z,10Z,13Z,16Z)/0:0); catalyst: Glycerol-3-phosphate acyltransferase (GPAM)

Proteins:
Glycerol-3-phosphate dehydrogenase [NAD(+)], cytoplasmic (GPD1, P21695); 1-Acyl-sn-glycerol-3-phosphate acyltransferase epsilon (AGPAT5, Q9NUQ2); Phosphatidate cytidylyltransferase 2 (CDS2, O95674); CDP-diacylglycerol--glycerol-3-phosphate 3-phosphatidyltransferase, mitochondrial (PGS1, Q32NB8); Phosphatidylglycerophosphatase and protein-tyrosine phosphatase 1 (PTPMT1, Q8WUK0); Cardiolipin synthase (CRLS1, Q9UJA2); Glycerol-3-phosphate acyltransferase

Genes in the diagram:
GPAM

Metabolites:
Coenzyme A; Cytidine monophosphate; Cytidine triphosphate; Dihydroxyacetone phosphate; Eicosatrienoyl-CoA; Glycerol 3-phosphate; Hydrogen Ion; LysoPA(22:5(4Z,7Z,10Z,13Z,16Z)/0:0); NAD; NADH; Osbondoyl-CoA; PG(16:0/16:0); Phosphate; Pyrophosphate; Water

Summary:
Cardiolipin (CL) is an important component of the inner mitochondrial membrane where it constitutes about 20% of the total lipid composition. It is essential for the optimal function of numerous enzymes that are involved in mitochondrial energy metabolism (Wikipedia). Cardiolipin biosynthesis occurs mainly in the mitochondria, but there also exists an alternative synthesis route for CDP-diacylglycerol that takes place in the endoplasmic reticulum. This second route may supplement this pathway. All membrane-localized enzymes are coloured dark green in the image. First, dihydroxyacetone phosphate (or glycerone phosphate) from glycolysis is used by the cytosolic enzyme glycerol-3-phosphate dehydrogenase [NAD(+)] to synthesize sn-glycerol 3-phosphate. Second, the mitochondrial outer membrane enzyme glycerol-3-phosphate acyltransferase esterifies an acyl-group to the sn-1 position of sn-glycerol 3-phosphate to form 1-acyl-sn-glycerol 3-phosphate (lysophosphatidic acid or LPA). Third, the enzyme 1-acyl-sn-glycerol-3-phosphate acyltransferase converts LPA into phosphatidic acid (PA or 1,2-diacyl-sn-glycerol 3-phosphate) by esterifying an acyl-group to the sn-2 position of the glycerol backbone. PA is then transferred to the inner mitochondrial membrane to continue cardiolipin synthesis. Fourth, magnesium-dependent phosphatidate cytidylyltransferase catalyzes the conversion of PA into CDP-diacylglycerol. Fifth, CDP-diacylglycerol--glycerol-3-phosphate 3-phosphatidyltransferase synthesizes phosphatidylglycerophosphate (PGP). Sixth, phosphatidylglycerophosphatase and protein-tyrosine phosphatase dephosphorylates PGP to form phosphatidylglycerol (PG). Last, cardiolipin synthase catalyzes the synthesis of cardiolipin by transferring a phosphatidyl group from a second CDP-diacylglycerol to PG. It requires a divalent metal cation cofactor.

References:
PMID 16678169, PMID 21173190, PMID 22409430, PMID 16460752, PMID 24549054, PMID 7772607, PMID 14702039, PMID 17974005